One subsystem of AGORA2 Streptococcus pneumoniae SV35, a genome-scale metabolic model of Streptococcus pneumoniae SV35, version 2.01: 22 reactions and 12 genes.

1. dihydroxy-acid dehydratase (2,3-dihydroxy-3-methylbutanoate), EC 4.2.1.9
   (R)-2,3-Dihydroxy-3-methylbutanoate -> 3-methyl-2-oxobutanoate + Water  (cytosol)
   Genes: 497738.3.2126.peg
   MetaNetX MNXR68691

2. 3-methyl-2-oxobutanoate synthase, EC 2.3.3.13, 4.1.3.12
   3-Carboxy-3-hydroxy-4-methylpentanoate + Coenzyme A + proton <-> 3-methyl-2-oxobutanoate + Acetyl-CoA + Water  (cytosol)
   Genes: 497738.3.1350.peg or 497738.3.1351.peg
   MetaNetX MNXR3135

3. Valine Transaminase, EC 2.6.1.42, 2.6.1.6
   2-Oxoglutarate + L-valine <-> 3-methyl-2-oxobutanoate + L-glutamate  (cytosol)
   Genes: 497738.3.974_18.peg
   KEGG R01214; MetaNetX MNXR96230

4. Isoleucine Transaminase, EC 2.6.1.42
   2-Oxoglutarate + L-isoleucine <-> 3-methyl-2-oxopentanoate + L-glutamate  (cytosol)
   Genes: 497738.3.974_18.peg
   Rhea 24804; KEGG R02199; MetaNetX MNXR96228

5. 2-oxoisovalerate dehydrogenase (acylating; 3-methyl-2-oxopentanoate), EC 1.2.1.25
   3-methyl-2-oxopentanoate + Coenzyme A + Nicotinamide adenine dinucleotide -> 2-methylbutanoyl-CoA(4-) + Carbon dioxide + Nicotinamide adenine dinucleotide - reduced  (cytosol)
   MetaNetX MNXR79602

6. Leucine Transaminase, EC 2.6.1.42, 2.6.1.6, 2.6.1.67
   2-Oxoglutarate + L-leucine <-> 4-methyl-2-oxopentanoate + L-glutamate  (cytosol)
   Genes: 497738.3.974_18.peg
   Rhea 18324; KEGG R01090; MetaNetX MNXR96229

7. 2-oxoisovalerate dehydrogenase (acylating; 4-methyl-2-oxopentaoate), EC 1.2.1.25
   4-methyl-2-oxopentanoate + Coenzyme A + Nicotinamide adenine dinucleotide <-> Carbon dioxide + Isovaleryl-CoA + Nicotinamide adenine dinucleotide - reduced  (cytosol)
   MetaNetX MNXR3955

8. (2R,3S)-3-methylmalate:NAD+ oxidoreductase
   D-erythro-3-Methylmalate + Nicotinamide adenine dinucleotide -> 2-Oxobutanoate + Carbon dioxide + Nicotinamide adenine dinucleotide - reduced  (cytosol)
   Genes: 497738.3.1349.peg

9. (S)-2-Aceto-2-hydroxybutanoate pyruvate-lyase (carboxylating), EC 2.2.1.6
   2-Oxobutanoate + Hydroxy ethyl Thiamin diphosphate <-> (S)-2-Aceto-2-hydroxybutanoate + Thiamine diphosphate  (cytosol)
   Genes: 497738.3.606_6.peg or 497738.3.607_7.peg
   MetaNetX MNXR79679

10. (S)-2-Aceto-2-hydroxybutanoate isomerase, EC 1.1.1.86, 5.4.99.3
   (S)-2-Aceto-2-hydroxybutanoate <-> (R)-3-Hydroxy-3-methyl-2-oxopentanoate  (cytosol)
   Genes: CGSSPSV35_RS06620
   MetaNetX MNXR76597

11. (R)-2,3-Dihydroxy-3-methylpentanoate:NADP+ oxidoreductase, EC 1.1.1.86
   (R)-2,3-Dihydroxy-3-methylpentanoate + Nicotinamide adenine dinucleotide phosphate <-> (R)-3-Hydroxy-3-methyl-2-oxopentanoate + proton + Nicotinamide adenine dinucleotide phosphate - reduced  (cytosol)
   Genes: CGSSPSV35_RS06620
   MetaNetX MNXR83171

12. ketol-acid reductoisomerase (2-Acetolactate), EC 1.1.1.86
   (S)-2-Aceto-2-hydroxybutanoate + proton + Nicotinamide adenine dinucleotide phosphate - reduced <-> (R)-2,3-Dihydroxy-3-methylpentanoate + Nicotinamide adenine dinucleotide phosphate  (cytosol)
   Genes: 497738.3.608.peg

13. Dihydroxy-acid dehydratase (2,3-dihydroxy-3-methylpentanoate), EC 4.2.1.9
   (R)-2,3-Dihydroxy-3-methylpentanoate -> 3-methyl-2-oxopentanoate + Water  (cytosol)
   Genes: 497738.3.2126.peg
   MetaNetX MNXR79704

14. pyruvatethiamin diphosphate acetaldehydetransferase, EC 2.2.1.6
   proton + Pyruvate + Thiamine diphosphate -> Carbon dioxide + Hydroxy ethyl Thiamin diphosphate  (cytosol)
   Genes: CGSSPSV35_RS06610 and CGSSPSV35_RS06615
   MetaNetX MNXR73600

15. 2-Acetolactate pyruvate-lyase (carboxylating), EC 2.2.1.6
   (S)-2-Acetolactate + Thiamine diphosphate <-> Hydroxy ethyl Thiamin diphosphate + Pyruvate  (cytosol)
   Genes: 497738.3.606_6.peg or 497738.3.607_7.peg
   MetaNetX MNXR70454

16. 3-isopropylmalate dehydrogenase (EC 1.1.1.85)
   3-Carboxy-2-hydroxy-4-methylpentanoate + Nicotinamide adenine dinucleotide <-> 3-Carboxy-4-methyl-2-oxopentanoate + proton + Nicotinamide adenine dinucleotide - reduced  (cytosol)
   Genes: 497738.3.1349.peg
   MetaNetX MNXR3132

17. 2-Oxo-4-methyl-3-carboxypentanoate decarboxylation, EC 1.1.1.85
   3-Carboxy-4-methyl-2-oxopentanoate + proton -> 4-methyl-2-oxopentanoate + Carbon dioxide  (cytosol)
   MetaNetX MNXR3962

18. 3-isopropylmalate dehydratase, EC 4.2.1.33
   3-Carboxy-2-hydroxy-4-methylpentanoate <-> 2-Isopropylmaleate + Water  (cytosol)
   Genes: 497738.3.1347_16.peg
   MetaNetX MNXR3134

19. 2-isopropylmalate hydratase, EC 4.2.1.33
   2-Isopropylmaleate + Water <-> 3-Carboxy-3-hydroxy-4-methylpentanoate  (cytosol)
   Genes: 497738.3.1347_16.peg
   MetaNetX MNXR3133

20. ketol-acid reductoisomerase (2,3-dihydroxy-3-methylbutanoate), EC 1.1.1.86
   (R)-2,3-Dihydroxy-3-methylbutanoate + Nicotinamide adenine dinucleotide phosphate <-> (S)-2-Acetolactate + proton + Nicotinamide adenine dinucleotide phosphate - reduced  (cytosol)
   Genes: 497738.3.608.peg
   MetaNetX MNXR69294

21. (S)-2-Acetolactate isomerase, EC 5.4.99.3, 1.1.1.86
   (S)-2-Acetolactate <-> 2-Oxo-3-hydroxyisovalerate  (cytosol)
   Genes: 497738.3.608.peg
   MetaNetX MNXR74397

22. ketol-acid reductoisomerase (2,3-dihydroxy-3-methylbutanoate), EC 1.1.1.86
   (R)-2,3-Dihydroxy-3-methylbutanoate + Nicotinamide adenine dinucleotide phosphate <-> 2-Oxo-3-hydroxyisovalerate + proton + Nicotinamide adenine dinucleotide phosphate - reduced  (cytosol)
   Genes: 497738.3.608.peg
   MetaNetX MNXR74267

Genes: CGSSPSV35_RS06620, 497738.3.1350.peg, 497738.3.1351.peg, 497738.3.606_6.peg, 497738.3.607_7.peg, CGSSPSV35_RS06610, CGSSPSV35_RS06615, 497738.3.608.peg, 497738.3.2126.peg, 497738.3.974_18.peg, 497738.3.1349.peg, 497738.3.1347_16.peg

Subsystem: Valine, leucine, and isoleucine metabolism